Phenylpropanoid biosynthesis in Leptolyngbya sp. PCC 7376
Subsystem of Path2Models BMID000000142119, a genome-scale metabolic model of Leptolyngbya sp. PCC 7376. It holds 1 reaction and 1 gene.
The model assigns no subsystems; reactions are grouped by the KEGG pathway of their KEGG reaction, so a group may be only a fragment of its pathway. Arrows are two-way because the pipeline did not curate directions.

1. beta-D-Glucosyl-2-coumarinate glucohydrolase, EC 3.2.1.21
   H2O + cis-beta-D-glucosyl-2-hydroxycinnamate ⇌ cis-2-coumarate + D-glucopyranose  (intracellular)
   Genes: Lepto7376_1101
   KEGG R04998